One subsystem of AGORA2 Streptococcus agalactiae FSL S3 222, a genome-scale metabolic model of Streptococcus agalactiae FSL S3 222, version 2.01: 17 reactions and 25 genes.

1. 5-dehydro-D-gluconate reductase, EC 1.1.1.69
   5-Dehydro-D-gluconate + H+ + NADPH <-> D-gluconate + NADP+  (cytosol)
   Genes: dhuD

2. Deoxyribokinase, EC 2.7.1.15
   ATP + 2-deoxy-D-ribose -> 2-deoxy-D-ribose 5-phosphate(2-) + ADP + H+  (cytosol)
   Genes: SAG0020_RS0100860 or WP_000065862.1

3. 2-Deoxy-D-ribose-5-phosphate acetaldehyde-lyase, EC 4.1.2.4
   2-deoxy-D-ribose 5-phosphate(2-) <-> Acetaldehyde + Glyceraldehyde 3-phosphate  (cytosol)
   Genes: SAG0020_RS0104170

4. 2-dehydro-3-deoxy-D-gluconate-6-phosphate, EC 4.1.2.14
   2-Dehydro-3-deoxy-D-gluconate 6-phosphate <-> Glyceraldehyde 3-phosphate + Pyruvate  (cytosol)
   Genes: 1154780.3.2057_1.peg

5. Transaldolase, EC 2.2.1.2
   Glyceraldehyde 3-phosphate + Sedoheptulose 7-phosphate <-> D-Erythrose 4-phosphate + D-Fructose 6-phosphate  (cytosol)
   Genes: 1154780.3.7_41.peg

6. Sedoheptulose 1,7-bisphosphate D-glyceraldehyde-3-phosphate-lyase, EC 4.1.2.13
   Sedoheptulose 1,7-bisphosphate <-> Dihydroxyacetone phosphate + D-Erythrose 4-phosphate  (cytosol)
   Genes: SAG0020_RS0109460

7. Transketolase, EC 2.2.1.1
   D-Erythrose 4-phosphate + D-xylulose 5-phosphate(2-) <-> D-Fructose 6-phosphate + Glyceraldehyde 3-phosphate  (cytosol)
   Genes: 1154780.3.1599_43.peg or 1154780.3.1600_44.peg or 1154780.3.1813_42.peg

8. Transketolase, EC 2.2.1.1
   alpha-D-Ribose 5-phosphate + D-xylulose 5-phosphate(2-) <-> Glyceraldehyde 3-phosphate + Sedoheptulose 7-phosphate  (cytosol)
   Genes: 1154780.3.1599_43.peg or 1154780.3.1600_44.peg or 1154780.3.1813_42.peg

9. ATPSedoheptulose 7-phosphate 1-phosphotransferase, EC 2.7.1.11
   ATP + Sedoheptulose 7-phosphate -> ADP + H+ + Sedoheptulose 1,7-bisphosphate  (cytosol)
   Genes: SAG0020_RS0106360 or SAG0020_RS0111095

10. ATP:Sedoheptulose 1-Phosphotransferase, EC 2.7.1.3
   Sedoheptulose + ATP <-> Sedoheptulose 1-phosphate + ADP + H+  (cytosol)
   Genes: SAG0020_RS0102045

11. Ribokinase, EC 2.7.1.15
   ATP + D-ribose -> ADP + H+ + alpha-D-Ribose 5-phosphate  (cytosol)
   Genes: SAG0020_RS0100860 or WP_000065862.1

12. Phosphoribosylpyrophosphate Synthetase, EC 2.7.6.1
   ATP + alpha-D-Ribose 5-phosphate <-> AMP + H+ + 5-Phospho-alpha-D-ribose 1-diphosphate  (cytosol)
   Genes: SAG0020_RS0108565 or SAG0020_RS0110700

13. Ribose-5-Phosphate Isomerase, EC 5.3.1.6
   alpha-D-Ribose 5-phosphate <-> D-ribulose 5-phosphate(2-)  (cytosol)
   Genes: 1154780.3.509_39.peg

14. Ribulose 5-Phosphate 3-Epimerase, EC 5.1.3.1
   D-ribulose 5-phosphate(2-) <-> D-xylulose 5-phosphate(2-)  (cytosol)
   Genes: (WP_000106175.1 or SAG0020_RS0100195) or (WP_000139158.1 or SAG0020_RS0102750)

15. D-Xylulose 5-phosphate D-glyceraldehyde-3-phosphate-lyase, EC 4.1.2.22
   phosphate + D-xylulose 5-phosphate(2-) -> Acetyl phosphate + Glyceraldehyde 3-phosphate + H2O  (cytosol)
   Genes: SAG0020_RS0100085 or WP_001288411.1

16. D-Ribulokinase, EC 2.7.1.47
   ATP + D-ribulose -> ADP + H+ + D-ribulose 5-phosphate(2-)  (cytosol)
   Genes: WP_017767247.1 or SAG0020_RS0107940

17. Xylulokinase, EC 2.7.1.17
   ATP + D-xylulose -> ADP + H+ + D-xylulose 5-phosphate(2-)  (cytosol)
   Genes: SAG0020_RS0100065

Subsystem: Pentose phosphate pathway